Faecalibacterium prausnitzii M21/2 (cgj-tang/MAMBO_MCMC_run): Pentose phosphate pathway
Organism: Faecalibacterium prausnitzii M21/2
11 reactions and 14 genes.
The model file names no subsystems; reactions are grouped by the subsystem or pathway that their identifiers have in BiGG, VMH, KEGG or MetaCyc, so a group may be only a fragment of its pathway.

1. 2-dehydro-3-deoxy-D-gluconate-6-phosphate (EDA_R), EC 4.1.2.14
   2-Dehydro-3-deoxy-D-gluconate 6-phosphate ⇌ Glyceraldehyde 3-phosphate + pyruvate  (cytosol)
   Genes: 411485.10.peg.1136 [g234] or 411485.10.peg.397 [g235]

2. 2-Deoxy-D-ribose-5-phosphate acetaldehyde-lyase (DRPAr), EC 4.1.2.4
   2-deoxy-D-ribose 5-phosphate(2-) ⇌ acetaldehyde + Glyceraldehyde 3-phosphate  (cytosol)
   Genes: g.1374.peg.1913 [g222]

3. transketolase (TKT1), EC 2.2.1.1
   alpha-D-Ribose 5-phosphate + D-xylulose 5-phosphate(2-) ⇌ Glyceraldehyde 3-phosphate + Sedoheptulose 7-phosphate  (cytosol)
   Genes: 411485.10.peg.500 [g549] and 411485.10.peg.501 [g550]

4. transketolase (TKT2), EC 2.2.1.1
   D-Erythrose 4-phosphate + D-xylulose 5-phosphate(2-) ⇌ D-Fructose 6-phosphate + Glyceraldehyde 3-phosphate  (cytosol)
   Genes: 411485.10.peg.500 [g549] and 411485.10.peg.501 [g550]

5. ATPSedoheptulose 7-phosphate 1-phosphotransferase (PFK_3), EC 2.7.1.11
   ATP + Sedoheptulose 7-phosphate → ADP + proton + Sedoheptulose 1,7-bisphosphate  (cytosol)
   Genes: g.1374.peg.459 [g268] or g.1374.peg.1237 [g269]

6. Sedoheptulose 1,7-bisphosphate D-glyceraldehyde-3-phosphate-lyase (FBA3), EC 4.1.2.13
   Sedoheptulose 1,7-bisphosphate ⇌ Dihydroxyacetone phosphate + D-Erythrose 4-phosphate  (cytosol)
   Genes: g.1374.peg.625 [g241]

7. alpha-D-Glucose 6-phosphate ketol-isomerase (G6PI), EC 5.3.1.9
   D-Glucose 6-phosphate ⇌ beta-D-glucose 6-phosphate  (cytosol)
   Genes: g.1374.peg.2124 [g279]

8. D-ribulokinase (RBK_D), EC 2.7.1.47
   ATP + D-ribulose → ADP + proton + D-ribulose 5-phosphate(2-)  (cytosol)
   Genes: g.1374.peg.446 [g333]

9. ribulose 5-phosphate 3-epimerase (RPE), EC 5.1.3.1
   D-ribulose 5-phosphate(2-) ⇌ D-xylulose 5-phosphate(2-)  (cytosol)
   Genes: g.1374.peg.2541 [g517] or g.1374.peg.364 [g518]

10. ribose-5-phosphate isomerase (RPI), EC 5.3.1.6
   alpha-D-Ribose 5-phosphate ⇌ D-ribulose 5-phosphate(2-)  (cytosol)
   Genes: 411485.10.peg.114 [g519]

11. 2-Deoxy-D-ribose 1-phosphate 1,5-phosphomutase Pentose phosphate pathway EC:5.4.2.7 (r0570)
   2-Deoxy-D-ribose 1-phosphate ⇌ 2-deoxy-D-ribose 5-phosphate(2-)  (cytosol)
   Genes: g.1374.peg.659 [g37]